AGORA 1.03 Staphylococcus hominis subsp. hominis C80: Methionine and cysteine metabolism
Organism: Staphylococcus hominis subsp. hominis C80
22 reactions and 22 genes.

reaction | equation | compartment | EC | gene rule | PMID
5MTHCYST: Methyltransferase | 5 Methyltetrahydropteroyltri L glutamate + S-Adenosyl-L-homocysteine + H+ <=> S-Adenosyl-L-methionine + Tetrahydropteroyltri L glutamate | cytosol | - | g.1455.peg.1248 | -
AHCYSNS_r: S-adenosylhomocysteine nucleosidase reversible | S-Adenosyl-L-homocysteine + H2O <=> Adenine + S-Ribosyl-L-homocysteine | cytosol | 3.2.2.9 | g.1455.peg.685 and g.1455.peg.685 | -
RHCCE: S-ribosylhomocysteine cleavage enzyme | S-Ribosyl-L-homocysteine => 4,5-dihydroxy-2,3-pentanedione + L-homocysteine | cytosol | 4.4.1.21 | g.1455.peg.2090 | -
CYSTS: Cystathionine Beta-Synthase | L-homocysteine + L-serine => L-cystathionine + H2O | cytosol | 4.2.1.22 | 435837.3.peg.24 | -
CYSTGL: Cystathionine G-Lyase | L-cystathionine + H2O => 2-Oxobutanoate + L-cysteine + Ammonium | cytosol | 4.4.1.1 | g.1455.peg.1690 | -
SHSL4r: O-succinylhomoserine lyase (elimination), reversible | H2O + O-Succinyl-L-homoserine <=> 2-Oxobutanoate + H+ + Ammonium + Succinate | cytosol | 2.5.1.48, 4.2.99.9, 4.3.1 | g.1455.peg.1356 | -
SHSL1r: O-succinylhomoserine lyase reversible | L-cysteine + O-Succinyl-L-homoserine <=> L-cystathionine + H+ + Succinate | cytosol | - | 435837.3.peg.59 | -
CYSTL: cystathionine b-lyase | L-cystathionine + H2O => L-homocysteine + Ammonium + pyruvate | cytosol | 4.4.1.8 | 435837.3.peg.60 | -
MTHPTGHM: 5 methyltetrahydropteroyltriglutamate homocysteine S methyltransferase | 5 Methyltetrahydropteroyltri L glutamate + L-homocysteine => L-methionine + Tetrahydropteroyltri L glutamate | cytosol | - | 435837.3.peg.2082 or 435837.3.peg.62 | -
METAT: Methionine Adenosyltransferase | ATP + H2O + L-methionine => S-Adenosyl-L-methionine + phosphate + Diphosphate | cytosol | 2.5.1.6 | g.1455.peg.488 | -
CYSDS: Cysteine Desulfhydrase | L-cysteine + H2O => Hydrogen sulfide + Ammonium + pyruvate | cytosol | 4.4.1.1, 4.4.1.28, 4.4.1.8 | g.1455.peg.1690 or g.1455.peg.1494 | -
CYSS: cysteine synthase | O-Acetyl-L-serine + Hydrogen sulfide => acetate + L-cysteine + H+ | cytosol | 2.5.1.47, 2.5.1.65 | 435837.3.peg.2191 | -
CYSS3r: cysteine synthase (Thiosulfate) | O-Acetyl-L-serine + Reduced thioredoxin + thiosulfate(2-) <=> acetate + L-cysteine + H+ + Sulfite + Oxidized thioredoxin | cytosol | - | 435837.3.peg.2191 | -
METB1: O-Acetyl-L-homoserine succinate-lyase (adding cysteine) | O-Acetyl-L-homoserine + L-cysteine => acetate + L-cystathionine + H+ | cytosol | 2.5.1.48 | 435837.3.peg.59 | -
SULR: sulfite reductase (NADPH2) | 3 H2O + Hydrogen sulfide + 3 NADP+ <=> 5 H+ + 3 NADPH + Sulfite | cytosol | 1.8.1.2 | g.1455.peg.1093 and g.1455.peg.1961 | -
SHSL2: O-succinylhomoserine lyase (H2S), irreversible | Hydrogen sulfide + O-Succinyl-L-homoserine => H+ + L-homocysteine + Succinate | cytosol | 2.5.1.-, 2.5.1.48 | 435837.3.peg.59 | -
HSERTA: homoserine O-trans-acetylase | Acetyl-CoA + L-homoserine <=> O-Acetyl-L-homoserine + CoA | cytosol | 2.3.1.31 | 435837.3.peg.91 | -
MCLOR: 3-Mercaptolactate:NAD+ Oxidoreductase | 3-Mercaptolactate + NAD+ <=> H+ + 3-mercaptopyruvate + NADH | cytosol | - | g.1455.peg.1495 | -
MCPST: 3-Mercaptopyruvate Sulfurtransferase | hydrogen cyanide + 3-mercaptopyruvate => H+ + pyruvate + thiocyanate | cytosol | 2.8.1.2 | g.1455.peg.1358 | -
RE3009C | Phosphoadenosine phosphosulfate + Reduced thioredoxin => 2 H+ + adenosine 3,5-bismonophosphate(4-) + Sulfite + Oxidized thioredoxin | cytosol | - | g.1455.peg.1156 and g.1455.peg.1156 | -
SERATi: Serine acetyltransferase (EC 2.3.1.30) | Acetyl-CoA + L-serine => O-Acetyl-L-serine + CoA | cytosol | - | 435837.3.peg.1112 | -
r0060: L-Serine Ammonia-Lyase Ec:4.3.1.17 | L-serine => Ammonium + pyruvate | cytosol | - | g.1455.peg.1076 and g.1455.peg.1312 | -